One subsystem of iGC535_Pyruvate (abzuniga22/gem3), a genome-scale metabolic model of Nitrosomonas europaea: 11 reactions and 9 genes.

reaction | equation | compartment | EC | gene rule | PMID
Acetolactate synthase | H+ + 2 Pyruvate => (S)-2-Acetolactate + CO2 | cytosol | 2.2.1.6 | (ALW85_RS06895) and (ALW85_RS06900) | -
Ketol-acid reductoisomerase (2,3-dihydroxy-3-methylbutanoate) | (R)-2,3-Dihydroxy-3-methylbutanoate + Nicotinamide adenine dinucleotide phosphate <=> (S)-2-Acetolactate + H+ + Nicotinamide adenine dinucleotide phosphate - reduced | cytosol | 1.1.1.383, 1.1.1.86 | ALW85_RS06890 | -
Dihydroxy-acid dehydratase (2,3-dihydroxy-3-methylbutanoate) | (R)-2,3-Dihydroxy-3-methylbutanoate => 3-Methyl-2-oxobutanoate + H2O | cytosol | 4.2.1.9 | ALW85_RS00570 | -
2-isopropylmalate synthase | 3-Methyl-2-oxobutanoate + Acetyl-CoA + H2O => 3-Carboxy-3-hydroxy-4-methylpentanoate + Coenzyme A + H+ | cytosol | 2.3.3.13 | ALW85_RS06875 | -
2-isopropylmalate hydratase | 2-Isopropylmaleate + H2O <=> 3-Carboxy-3-hydroxy-4-methylpentanoate | cytosol | 4.2.1.33 | ((ALW85_RS03580) and (ALW85_RS03590)) or (ALW85_RS03595) | -
Valine transaminase | 2-Oxoglutarate + L-Valine <=> 3-Methyl-2-oxobutanoate + L-Glutamate | cytosol | 2.6.1.42, 2.6.1.6 | ALW85_RS09855 | -
Isoleucine transaminase | 2-Oxoglutarate + L-Isoleucine <=> (S)-3-Methyl-2-oxopentanoate + L-Glutamate | cytosol | 2.6.1.42 | ALW85_RS09855 | -
3-isopropylmalate dehydrogenase | 3-Carboxy-2-hydroxy-4-methylpentanoate + Nicotinamide adenine dinucleotide => 3-Carboxy-4-methyl-2-oxopentanoate + H+ + Nicotinamide adenine dinucleotide - reduced | cytosol | 1.1.1.85 | ALW85_RS03595 | -
3-isopropylmalate dehydratase | 3-Carboxy-2-hydroxy-4-methylpentanoate <=> 2-Isopropylmaleate + H2O | cytosol | 4.2.1.33 | ((ALW85_RS03580) and (ALW85_RS03590)) or (ALW85_RS03595) | -
Ketol-acid reductoisomerase (2-Acetolactate) | (S)-2-Aceto-2-hydroxybutanoate + H+ + Nicotinamide adenine dinucleotide phosphate - reduced <=> (R)-2,3-Dihydroxy-3-methylpentanoate + Nicotinamide adenine dinucleotide phosphate | cytosol | 1.1.1.86 | ALW85_RS06890 | -
Dihydroxy-acid dehydratase (2,3-dihydroxy-3-methylpentanoate) | (R)-2,3-Dihydroxy-3-methylpentanoate => (S)-3-Methyl-2-oxopentanoate + H2O | cytosol | 4.2.1.9 | ALW85_RS00570 | -

Genes: ALW85_RS06895, ALW85_RS06900, ALW85_RS00570, ALW85_RS09855, ALW85_RS03595, ALW85_RS03580, ALW85_RS03590, ALW85_RS06875, ALW85_RS06890

Subsystem: Valine, leucine and isoleucine biosynthesis